Phosphatidylcholine Biosynthesis PC(18:0/22:0) (SMP0014381, PW015252)

Organism: Homo sapiens
Category: Metabolite Pathway / Metabolic

Description
Phosphatidylcholines (PC) are a class of phospholipids that incorporate a phosphocholine headgroup into a diacylglycerol backbone. They are the most abundant phospholipid in eukaryotic cell membranes and has both structural and signalling roles. In eukaryotes, there exist two phosphatidylcholine biosynthesis pathways: the Kennedy pathway and the methylation pathway. The Kennedy pathway begins with the direct phosphorylation of free choline into phosphocholine followed by conversion into CDP-choline and subsequently phosphatidylcholine. It is the major synthesis route in animals. The methylation pathway involves the 3 successive methylations of phosphatidylethanolamine to form phosphatidylcholine. The first reaction of the Kennedy pathway involves the cytosol-localized enzyme choline/ethanolamine kinase catalyzing the conversion of choline into phosphocholine. Second, choline-phosphate cytidylyltransferase, localized to the endoplasmic reticulum membrane, catalyzes the conversion of phosphocholine to CDP-choline. Last, choline/ethanolaminephosphotransferase catalyzes phosphatidylcholine biosynthesis from CDP-choline. It requires either magnesium or manganese ions as cofactors. A parallel Kennedy pathway forms phosphatidylethanolamine from ethanolamine - the only difference being a different enzyme, ethanolamine-phosphate cytidylyltransferase, catalyzing the second step. Phosphatidylethanolamine is also synthesized from phosphatidylserine in the mitochondrial membrane by phosphatidylserine decarboxylase. Phosphatidylethanolamine funnels into the methylation pathway in which phosphatidylethanolamine N-methyltransferase (PEMT) then catalyzes three sequential N-methylation steps to convert phosphatidylethanolamine to phosphatidylcholine. PEMT uses S-adenosyl-L-methionine as a methyl donor.

Steps
1. PS(18:0/22:0) => Carbon dioxide + PE(18:0/22:0); catalyst: Phosphatidylserine decarboxylase proenzyme (PISD)
2. PE(18:0/22:0) + S-Adenosylmethionine => S-Adenosylhomocysteine + PE-NMe(18:0/22:0); catalyst: Phosphatidylethanolamine N-methyltransferase (PEMT)
3. PE-NMe(18:0/22:0) + S-Adenosylmethionine => S-Adenosylhomocysteine + PE-NMe2(18:0/22:0); catalyst: Phosphatidylethanolamine N-methyltransferase (PEMT); EC 2.1.1.71
4. PE-NMe2(18:0/22:0) + S-Adenosylmethionine => S-Adenosylhomocysteine + PC(18:0/22:0); catalyst: Phosphatidylethanolamine N-methyltransferase (PEMT); EC 2.1.1.71
5. Ethanolamine + Adenosine triphosphate => Adenosine diphosphate + Hydrogen Ion + O-Phosphoethanolamine; catalyst: Choline kinase alpha (CHKA); EC 2.7.1.82
6. Cytidine triphosphate + O-Phosphoethanolamine => CDP-Ethanolamine + Pyrophosphate; catalyst: Ethanolamine-phosphate cytidylyltransferase (PCYT2); EC 2.7.7.14
7. CDP-Ethanolamine + DG(18:0/22:0/0:0) => Cytidine monophosphate + PE(18:0/22:0); catalyst: Choline/ethanolaminephosphotransferase 1 (CEPT1)
8. Choline + Adenosine triphosphate => Adenosine diphosphate + Phosphorylcholine; catalyst: Choline kinase alpha (CHKA)
9. Cytidine triphosphate + Phosphorylcholine => CDP-Choline + Pyrophosphate; catalyst: Choline-phosphate cytidylyltransferase A (PCYT1A); EC 2.7.7.15
10. DG(18:0/22:0/0:0) + CDP-Choline => Cytidine monophosphate + Hydrogen Ion + PC(18:0/22:0); catalyst: Choline/ethanolaminephosphotransferase 1 (CEPT1)

Proteins
Phosphatidylethanolamine N-methyltransferase (PEMT, Q9UBM1); Phosphatidylserine decarboxylase proenzyme (PISD, Q9UG56); Ethanolamine-phosphate cytidylyltransferase (PCYT2, Q99447); Choline/ethanolaminephosphotransferase 1 (CEPT1, Q9Y6K0); Choline kinase alpha (CHKA, P35790); Choline-phosphate cytidylyltransferase A (PCYT1A, P49585)

Metabolites
Adenosine diphosphate; Adenosine triphosphate; CDP-Choline; CDP-Ethanolamine; Carbon dioxide; Choline; Cytidine monophosphate; Cytidine triphosphate; DG(18:0/22:0/0:0); Ethanolamine; Hydrogen Ion; O-Phosphoethanolamine; PC(18:0/22:0); PE(18:0/22:0); PE-NMe(18:0/22:0); PE-NMe2(18:0/22:0); PS(18:0/22:0); Phosphorylcholine; Pyrophosphate; S-Adenosylhomocysteine; S-Adenosylmethionine

References
PMID 19915674, PMID 22791820, PMID 10893425, PMID 24387990, PMID 24387991, PMID 7918629, PMID 9083101, PMID 14702039